# Viral life cycle - HIV-1 - Maribacter sp. 1_2014MBL_MicDiv
KEGG pathway marm03250
Organism: Maribacter sp. 1_2014MBL_MicDiv (Prokaryotes > Bacteria > Bacteroidota > Maribacter)
The steps and any description are KEGG's general ones. This genome's genes are matched to them by orthology.
Class: Genetic Information Processing > Information processing in viruses

Genes:
- YQ22_13245: peptidylprolyl isomerase [K03767; EC 5.2.1.8]
